Pathway: Teichoic acid biosynthesis - Idiomarina sp. OT37-5b
KEGG pathway idt00552
Organism: Idiomarina sp. OT37-5b (Prokaryotes > Bacteria > other Gammaproteobacteria > Idiomarina)
Genes are placed on KEGG's reference pathway by orthology. The organism may not use every step.
Only part of this genome's gene assignments is listed here.
Class: Metabolism > Glycan biosynthesis and metabolism

[Reactions]
- di-trans,poly-cis-Undecaprenyl diphosphate => di-trans,poly-cis-Undecaprenyl phosphate. di-trans,poly-cis-Undecaprenyl diphosphate + H2O <=> di-trans,poly-cis-Undecaprenyl phosphate + Orthophosphate (R05627, EC 3.6.1.27). Catalysed by undecaprenyl-diphosphatase: C5610_07170; undecaprenyl-diphosphatase: C5610_08950.
- UDP-N-acetyl-D-glucosamine + di-trans,poly-cis-Undecaprenyl phosphate => N-Acetyl-alpha-D-glucosaminyl-diphospho-ditrans,octacis-undecaprenol. UDP-N-acetyl-D-glucosamine + di-trans,poly-cis-Undecaprenyl phosphate <=> N-Acetyl-alpha-D-glucosaminyl-diphospho-ditrans,octacis-undecaprenol + UMP (R12859, EC 2.7.8.33). Catalysed by UDP-GlcNAc:undecaprenyl-phosphate/decaprenyl-phosphate GlcNAc-1-phosphate transferase: C5610_02535.
- UDP-D-glucose + 1,2-Diacyl-sn-glycerol => alpha-Glc-DAG. UDP-D-glucose + 1,2-Diacyl-sn-glycerol <=> UDP + alpha-Glc-DAG (R12902, EC 2.4.1.337). Catalysed by 1,2-diacylglycerol 3-alpha-glucosyltransferase: C5610_00325.
